Others in Escherichia coli DEC4E
Subsystem of AGORA2 Escherichia coli DEC4E, a genome-scale metabolic model of Escherichia coli DEC4E, version 2.01. It holds 6 reactions and 8 genes.

- L-Carnitinyl-CoA ⇌ crotonobetainyl-CoA + H2O in the cytosol. Carnityl-CoA dehydratse (EC 4.2.1.149), encoded by BC73_RS00540 or WP_001310172.1.
- 2,3-Dihydroxybenzoate + ATP + H+ → (2,3-Dihydroxybenzoyl)adenylate + Diphosphate in the cytosol. 2,3-dihydroxybenzoate adenylate synthase (EC 2.7.7.58), encoded by BC73_RS20945.
- L-Arginyl-Protein + H2O + H+ ⇌ Ammonium + Protein L-citrulline in the cytosol. Protein arginine iminohydrolase, encoded by BC73_RS21270.
- NADP+ + Protein dithiol ⇌ H+ + NADPH + Protein disulfide in the cytosol. NADPH protein-disulfide oxidoreductase, encoded by BC73_RS01890.
- ATP + Dephospho-CoA + H+ ⇌ Adenine + 2-(5-triphosphoribosyl)-3-dephospho-CoA in the cytosol. triphosphoribosyl-dephospho-CoA synthase, encoded by WP_001295473.1 or BC73_RS09460.
- H2O + Peptide-L-methionine + Oxidized thioredoxin ⇌ Peptide-L-methionine (R)-S-oxide + Reduced thioredoxin in the cytosol. Peptide-methionine thioredoxin-disulfide S-oxidoreductase, encoded by BC73_RS13635.